Vitamin B6 metabolism - Rhodopseudomonas palustris BisA53
KEGG pathway rpe00750
Organism: Rhodopseudomonas palustris BisA53 (Prokaryotes > Bacteria > Alphaproteobacteria > Rhodopseudomonas)
Genes are placed on KEGG's reference pathway by orthology. The organism may not use every step.
Class: Metabolism > Metabolism of cofactors and vitamins

Pyridoxal phosphate biosynthesis, erythrose-4P => pyridoxal-P (module M00124, partly present):
1. D-Erythrose 4-phosphate <=> 4-Phospho-D-erythronate. Reaction R01825. No gene is listed for this step.
2. 4-Phospho-D-erythronate <=> 2-Oxo-3-hydroxy-4-phosphobutanoate. Reaction R04210. No gene is listed for this step.
3. 2-Oxo-3-hydroxy-4-phosphobutanoate <=> O-Phospho-4-hydroxy-L-threonine. O-Phospho-4-hydroxy-L-threonine + 2-Oxoglutarate <=> 2-Oxo-3-hydroxy-4-phosphobutanoate + L-Glutamate (R05085, EC 2.6.1.52). Catalysed by phosphoserine aminotransferase: RPE_4161.
4. O-Phospho-4-hydroxy-L-threonine => 2-Amino-3-oxo-4-phosphonooxybutyrate. O-Phospho-4-hydroxy-L-threonine + NAD+ <=> 2-Amino-3-oxo-4-phosphonooxybutyrate + NADH + H+ (R05681, EC 1.1.1.262). Catalysed by 4-hydroxythreonine-4-phosphate dehydrogenase: RPE_3296.
5. 2-Amino-3-oxo-4-phosphonooxybutyrate => 3-Amino-2-oxopropyl phosphate. 2-Amino-3-oxo-4-phosphonooxybutyrate <=> 3-Amino-2-oxopropyl phosphate + CO2 (R07406, EC 1.1.1.262). Catalysed by 4-hydroxythreonine-4-phosphate dehydrogenase: RPE_3296.
6. 3-Amino-2-oxopropyl phosphate => Pyridoxine phosphate. 3-Amino-2-oxopropyl phosphate + 1-Deoxy-D-xylulose 5-phosphate <=> Pyridoxine phosphate + Orthophosphate + 2 H2O (R05838, EC 2.6.99.2). Catalysed by pyridoxine 5-phosphate synthase: RPE_3025.
7. Pyridoxine phosphate => Pyridoxal phosphate. Pyridoxine phosphate + Oxygen <=> Hydrogen peroxide + Pyridoxal phosphate (R00278, EC 1.4.3.5). Catalysed by pyridoxamine 5'-phosphate oxidase: RPE_4594.

Further reactions:
- O-Phospho-4-hydroxy-L-threonine => 4-Hydroxy-L-threonine. O-Phospho-4-hydroxy-L-threonine + H2O <=> 4-Hydroxy-L-threonine + Orthophosphate (R05086, EC 4.2.3.1). Catalysed by threonine synthase: RPE_4759.
- Pyridoxine <=> Pyridoxal. Pyridoxine + Oxygen <=> Pyridoxal + Hydrogen peroxide (R01711, EC 1.4.3.5). Catalysed by pyridoxamine 5'-phosphate oxidase: RPE_4594.
- Pyridoxamine phosphate => Pyridoxal phosphate. Pyridoxamine phosphate + H2O + Oxygen <=> Pyridoxal phosphate + Ammonia + Hydrogen peroxide (R00277, EC 1.4.3.5). Catalysed by pyridoxamine 5'-phosphate oxidase: RPE_4594.
- Pyridoxamine <=> Pyridoxal. Pyridoxamine + H2O + Oxygen <=> Pyridoxal + Ammonia + Hydrogen peroxide (R01710, EC 1.4.3.5). Catalysed by pyridoxamine 5'-phosphate oxidase: RPE_4594.
